Inositol phosphate metabolism in [Clostridium] sp. 2789STDY5608884 (metagenomic species pangenome msp_0373)
Subsystem of Gut microbiome atlas model msp_0373, a genome-scale metabolic model of [Clostridium] sp. 2789STDY5608884 (metagenomic species pangenome msp_0373). It holds 3 reactions.
The model file names no subsystems; reactions are grouped by the subsystem or pathway that their identifiers have in BiGG, VMH, KEGG or MetaCyc, so a group may be only a fragment of its pathway.

1. myo-Inositol 1-phosphate phosphahydrolase, EC 3.1.3.25
   H2O + Inositol 1-phosphate -> Phosphate + H+ + L-Inositol  (cytosol)

2. myo-Inositol 4-phosphate phosphahydrolase, EC 3.1.3.25
   H2O + Inositol 4-phosphate -> Phosphate + H+ + L-Inositol  (cytosol)

3. 2,4,6/3,5-Pentahydroxycyclohexanone hydro-lyase, EC 4.2.1.44
   2-Inosose -> H2O + DKDI  (cytosol)